Drug metabolism in Desulfitobacterium hafniense Y51
Subsystem of AGORA2 Desulfitobacterium hafniense Y51, a genome-scale metabolic model of Desulfitobacterium hafniense Y51, version 2.01. It holds 7 reactions and 4 genes.

- 5-Aminosalicylic Acid (Mesalamine) + Acetyl-CoA -> N-Acetyl-5-Aminosalicylic Acid + CoA in the cytosol. 5-aminosalicylic acid acetylation, encoded by 138119.41.4224_47.peg.
- O2 [extracellular space] + R788 (Fostamatinib) [extracellular space] -> CO2 [extracellular space] + H+ [cytosol] + phosphate [cytosol] + R406 [extracellular space]. Glycerone Phosphate Phosphohydrolase (Fostamatinib), encoded by 138119.41.4912.peg.
- Chloramphenicol + H+ + NADPH <-> H2O + NADP+ + Nitrosochloramphenicol in the cytosol. Chloramphenicol Microbiota nitroreduction, encoded by 138119.41.1173.peg.
- Clonazepam + 3 H+ + 3 NADPH <-> 7-Aminoclonazepam + 2 H2O + 3 NADP+ in the cytosol. Clonazepam Microbiota nitroreduction, encoded by 138119.41.1173.peg.
- Gemcitabine + H2O + H+ -> 2,2-Difluorodeoxyuridine + Ammonium in the cytosol. Cytidine Deaminase (Gemcitabine), encoded by 138119.41.3478.peg.
- Acetyl-CoA + Isoniazid <-> N-Acetylisoniazid + CoA in the cytosol. 5-aminosalicylic acid acetylation, encoded by 138119.41.4224_47.peg.
- 3 H+ + 3 NADPH + Nitrazepam, Benzalin, Neozepam <-> 7-Amino Nitrozepam + 2 H2O + 3 NADP+ in the cytosol. Nitrazepam Microbiota nitroreduction, encoded by 138119.41.1173.peg.

Genes: 138119.41.4224_47.peg, 138119.41.4912.peg, 138119.41.1173.peg, 138119.41.3478.peg